Cell Envelope Biosynthesis in Escherichia coli (genome 562.61711)
Subsystem of BiGGr 562_61711, a genome-scale metabolic model of Escherichia coli (genome 562.61711). It holds 54 reactions and 40 genes.
The model file names no subsystems; reactions are grouped by the subsystem or pathway that their identifiers have in BiGG, VMH, KEGG or MetaCyc, so a group may be only a fragment of its pathway.

1. phosphoglucosamine mutase (PGAMT), EC 5.4.2.10
   alpha-D-glucosamine 1-phosphate(1-) <-> alpha-D-glucosamine 6-phosphate(1-)  (cytosol)
   Genes: GDFGGECI_01969

2. glutamate racemase (GLUR), EC 5.1.1.3
   D-glutamate(1-) <-> L-glutamate(1-)  (cytosol)
   Genes: GDFGGECI_02861

3. glucosamine-1-phosphate N-acetyltransferase (G1PACT), EC 2.3.1.157, 2.3.1.4
   acetyl-CoA(4-) + alpha-D-glucosamine 1-phosphate(1-) -> N-acetyl-alpha-D-glucosamine 1-phosphate(2-) + coenzyme A(4-) + hydron  (cytosol)
   Genes: GDFGGECI_02603

4. UDP-N-acetylglucosamine diphosphorylase (UAGDP), EC 2.7.7.23
   N-acetyl-alpha-D-glucosamine 1-phosphate(2-) + hydron + UTP(4-) -> diphosphate(3-) + UDP-N-acetyl-alpha-D-glucosamine(2-)  (cytosol)
   Genes: GDFGGECI_02603

5. UDP-N-acetylglucosamine 2-epimerase (UAG2E), EC 5.1.3.14
   UDP-N-acetyl-alpha-D-glucosamine(2-) <-> UDP-N-acetyl-alpha-D-mannosamine(2-)  (cytosol)
   Genes: GDFGGECI_02656

6. UDP-N-acetyl-D-mannosamine oxidoreductase (UACMAMO), EC 1.1.1.336
   H2O + 2 NAD(1-) + UDP-N-acetyl-alpha-D-mannosamine(2-) -> 3 hydron + 2 NADH(2-) + UDP-N-acetyl-alpha-D-mannosaminouronate(3-)  (cytosol)
   Genes: GDFGGECI_02657

7. GDP-4-oxo-L-fucose reductase (GOFUCR), EC 1.1.1.271
   GDP-4-dehydro-6-deoxy-alpha-D-mannose(2-) + hydron + NADPH(4-) -> GDP-beta-L-fucose(2-) + NADP(3-)  (cytosol)
   Genes: GDFGGECI_00856

8. glucose-1-phosphate thymidylyltransferase (G1PTT), EC 2.7.7.24
   dTTP(4-) + D-glucopyranose 1-phosphate(2-) + hydron -> dTDP-alpha-D-glucose(2-) + diphosphate(3-)  (cytosol)
   Genes: GDFGGECI_00843 or GDFGGECI_02659

9. dTDPglucose 4,6-dehydratase (TDPGDH), EC 4.2.1.46
   dTDP-alpha-D-glucose(2-) -> dTDP-4-dehydro-6-deoxy-alpha-D-glucose(2-) + H2O  (cytosol)
   Genes: GDFGGECI_02658 or GDFGGECI_00845

10. dTDP-4-dehydrorhamnose 3,5-epimerase (TDPDRE), EC 5.1.3.13
   dTDP-4-dehydro-6-deoxy-alpha-D-glucose(2-) -> dTDP-4-dehydro-beta-L-rhamnose(2-)  (cytosol)
   Genes: GAP

11. dTDP-4-dehydrorhamnose reductase (TDPDRR), EC 1.1.1.133
   dTDP-4-dehydro-beta-L-rhamnose(2-) + hydron + NADPH(4-) -> dTDP-6-deoxy-beta-L-mannose(2-) + NADP(3-)  (cytosol)
   Genes: GDFGGECI_00844

12. UDP-N-acetylenolpyruvoylglucosamine reductase (UAPGR), EC 1.3.1.98
   hydron + NADPH(4-) + UDP-N-acetyl-3-O-(1-carboxylatovinyl)-alpha-D-glucosamine(3-) -> NADP(3-) + UDP-N-acetyl-alpha-D-muramate(3-)  (cytosol)
   Genes: GDFGGECI_02867

13. UDP-N-acetylmuramoyl-L-alanine synthetase (UAMAS), EC 6.3.2.8
   L-alanine + ATP(4-) + UDP-N-acetyl-alpha-D-muramate(3-) -> ADP(3-) + hydron + phosphate + UDP-N-acetylmuramoyl-L-alaninate(3-)  (cytosol)
   Genes: GDFGGECI_03537

14. D-alanine-D-alanine ligase (reversible) (ALAALAr), EC 6.3.2.4
   2 D-alanine + ATP(4-) <-> ADP(3-) + D-alanyl-D-alanine zwitterion + hydron + phosphate  (cytosol)
   Genes: GDFGGECI_03837 or GDFGGECI_03538

15. UDP-N-acetylmuramoyl-L-alanyl-D-glutamyl-meso-2,6-diaminopimeloyl-D-alanyl-D-alanine synthetase (UGMDDS), EC 6.3.2.10
   D-alanyl-D-alanine zwitterion + ATP(4-) + UDP-N-acetyl-alpha-D-muramoyl-L-alanyl-D-gamma-glutamyl-meso-2,6-diaminoheptanedioate(4-) -> ADP(3-) + hydron + phosphate + UDP-N-acetylmuramoyl-L-alanyl-gamma-D-glutamyl-meso-2,6-diaminopimeloyl-D-alanyl-D-alaninate(4-)  (cytosol)
   Genes: GDFGGECI_03532

16. UTP-glucose-1-phosphate uridylyltransferase (irreversible) (GALUi), EC 2.7.7.64, 2.7.7.9
   D-glucopyranose 1-phosphate(2-) + hydron + UTP(4-) -> diphosphate(3-) + UDP-alpha-D-glucose(2-)  (cytosol)
   Genes: GDFGGECI_00846

17. UDPglucose 6-dehydrogenase (UDPGD), EC 1.1.1.22
   H2O + 2 NAD(1-) + UDP-alpha-D-glucose(2-) -> 3 hydron + 2 NADH(2-) + UDP-alpha-D-glucuronate(3-)  (cytosol)
   Genes: GDFGGECI_00833

18. mannose-1-phosphate guanylyltransferase (GDP) (MAN1PT2), EC 2.7.7.22
   GDP(3-) + hydron + alpha-D-mannose 1-phosphate(2-) -> GDP-alpha-D-mannose(2-) + phosphate  (cytosol)
   Genes: GDFGGECI_00853

19. GDP-mannose mannosyl hydrolase (GDPMNH)
   GDP-alpha-D-mannose(2-) + H2O -> GDP(3-) + hydron + D-mannopyranose  (cytosol)
   Genes: GDFGGECI_00855

20. GDP-mannose phyrophosphatase (GDPMNP), EC 3.6.1.-, 3.6.1.21
   GDP-alpha-D-mannose(2-) + H2O -> guanosine 5'-monophosphate(2-) + 2 hydron + alpha-D-mannose 1-phosphate(2-)  (cytosol)
   Genes: GDFGGECI_01245

21. undecaprenyl-phosphate glucose phosphotransferase (UDPGPT)
   ditrans,polycis-undecaprenyl phosphate(2-) + UDP-alpha-D-glucose(2-) <-> alpha-D-glucosyl ditrans,polycis-undecaprenyl diphosphate(2-) + uridine 5'-monophosphate(2-)  (cytosol)
   Genes: GDFGGECI_00851

22. phospho-N-acetylmuramoyl-pentapeptide-transferase (meso-2,6-diaminopimelate) (PAPPT3), EC 2.7.8.13
   ditrans,polycis-undecaprenyl phosphate(2-) + UDP-N-acetylmuramoyl-L-alanyl-gamma-D-glutamyl-meso-2,6-diaminopimeloyl-D-alanyl-D-alaninate(4-) -> undecaprenyldiphospho-N-acetylmuramoyl-L-alanyl-D-gamma-glutamyl-meso-2,6-diaminopimeloyl-D-alanyl-D-alanine(4-) + uridine 5'-monophosphate(2-)  (cytosol)
   Genes: GDFGGECI_03533

23. UDP-N-acetylglucosamine-N-acetylmuramyl-(pentapeptide)pyrophosphoryl-undecaprenol N-acetylglucosamine transferase (UAGPT3), EC 2.4.1.227
   UDP-N-acetyl-alpha-D-glucosamine(2-) + undecaprenyldiphospho-N-acetylmuramoyl-L-alanyl-D-gamma-glutamyl-meso-2,6-diaminopimeloyl-D-alanyl-D-alanine(4-) -> hydron + undecaprenyldiphospho-N-acetyl-(N-acetylglucosaminyl)muramoyl-L-alanyl-D-gamma-glutamyl-meso-2,6-diaminopimeloyl-D-alanyl-D-alanine(4-) + UDP(3-)  (cytosol)
   Genes: GDFGGECI_03536

24. UDP-N-acetylmuramoyl-L-alanyl-D-glutamate synthetase (UAMAGS), EC 6.3.2.9
   ATP(4-) + D-glutamate(1-) + UDP-N-acetylmuramoyl-L-alaninate(3-) -> ADP(3-) + hydron + phosphate + UDP-N-acetyl-alpha-D-muramoyl-L-alanyl-D-glutamate(4-)  (cytosol)
   Genes: GDFGGECI_03534

25. UDP-N-acetylmuramoyl-L-alanyl-D-glutamyl-meso-2,6-diaminopimelate synthetase (UAAGDS), EC 6.3.2.13
   meso-2,6-diaminopimelic acid dizwitterion + ATP(4-) + UDP-N-acetyl-alpha-D-muramoyl-L-alanyl-D-glutamate(4-) -> ADP(3-) + hydron + phosphate + UDP-N-acetyl-alpha-D-muramoyl-L-alanyl-D-gamma-glutamyl-meso-2,6-diaminoheptanedioate(4-)  (cytosol)
   Genes: GDFGGECI_03531

26. UDP-N-acetyl-D-mannosaminuronic acid transferase (ACMAMUT), EC 2.4.1.180
   UDP-N-acetyl-alpha-D-mannosaminouronate(3-) + N-acetyl-alpha-D-glucosaminyl-1-diphospho-ditrans,polycis-undecaprenol(2-) -> hydron + UDP(3-) + beta-D-ManNAcA-(1->4)-alpha-D-GlcNAc-1-diphospho-ditrans,polycis-undecaprenol(3-)  (cytosol)
   Genes: GDFGGECI_02665

27. UDP-N-acetylglucosamine:undecaprenylphosphate N-acetylglucosamine -1-phosphate transferase (ACGAMT)
   UDP-N-acetyl-alpha-D-glucosamine(2-) + ditrans,polycis-undecaprenyl phosphate(2-) -> uridine 5'-monophosphate(2-) + N-acetyl-alpha-D-glucosaminyl-1-diphospho-ditrans,polycis-undecaprenol(2-)  (cytosol)
   Genes: GDFGGECI_02654

28. fatty-acid-CoA ligase (hexadecanoate transport via vectoral Co-A coupling) (FACOAL160t2pp)
   ATP(4-) [cytosol] + coenzyme A(4-) [cytosol] + hydron [periplasm] + hexadecanoate [periplasm] -> adenosine 5'-monophosphate(2-) [cytosol] + hydron [cytosol] + palmitoyl-CoA(4-) [cytosol] + diphosphate(3-) [cytosol]
   Genes: GDFGGECI_00354 or GDFGGECI_00454

29. fatty-acid-CoA thioesterase (hexadecanoate) (FACOAE160), EC 3.1.2.2, 3.1.2.22
   H2O + palmitoyl-CoA(4-) -> coenzyme A(4-) + hydron + hexadecanoate  (cytosol)
   Genes: GDFGGECI_03907

30. fatty-acid-CoA ligase (octadecanoate transport via vectoral Co-A coupling) (FACOAL180t2pp)
   ATP(4-) [cytosol] + coenzyme A(4-) [cytosol] + hydron [periplasm] + octadecanoate [periplasm] -> adenosine 5'-monophosphate(2-) [cytosol] + hydron [cytosol] + diphosphate(3-) [cytosol] + stearoyl-CoA(4-) [cytosol]
   Genes: GDFGGECI_00354 or GDFGGECI_00454

31. fatty-acid-CoA thioesterase (octadecanoate) (FACOAE180), EC 3.1.2.2
   H2O + stearoyl-CoA(4-) -> coenzyme A(4-) + hydron + octadecanoate  (cytosol)
   Genes: GDFGGECI_03907

32. fatty-acid-CoA ligase (octanoate transport via vectoral Co-A coupling) (FACOAL80t2pp)
   ATP(4-) [cytosol] + coenzyme A(4-) [cytosol] + hydron [periplasm] + octanoate [periplasm] -> adenosine 5'-monophosphate(2-) [cytosol] + hydron [cytosol] + octanoyl-CoA(4-) [cytosol] + diphosphate(3-) [cytosol]
   Genes: GDFGGECI_00454 or GDFGGECI_00354

33. fatty-acid-CoA thioesterase (octanoate) (FACOAE80)
   H2O + octanoyl-CoA(4-) -> coenzyme A(4-) + hydron + octanoate  (cytosol)
   Genes: GDFGGECI_03907

34. fatty-acid-CoA ligase (hexanoate transport via vectoral Co-A coupling) (FACOAL60t2pp)
   ATP(4-) [cytosol] + coenzyme A(4-) [cytosol] + hydron [periplasm] + hexanoate [periplasm] -> adenosine 5'-monophosphate(2-) [cytosol] + hydron [cytosol] + hexanoyl-CoA(4-) [cytosol] + diphosphate(3-) [cytosol]
   Genes: GDFGGECI_00454 or GDFGGECI_00354

35. fatty-acid-CoA thioesterase (hexanoate) (FACOAE60)
   H2O + hexanoyl-CoA(4-) -> coenzyme A(4-) + hydron + hexanoate  (cytosol)
   Genes: GDFGGECI_03907

36. fatty-acid-CoA ligase (decanoate transport via vectoral Co-A coupling) (FACOAL100t2pp)
   ATP(4-) [cytosol] + coenzyme A(4-) [cytosol] + decanoate [periplasm] + hydron [periplasm] -> adenosine 5'-monophosphate(2-) [cytosol] + decanoyl-CoA(4-) [cytosol] + hydron [cytosol] + diphosphate(3-) [cytosol]
   Genes: GDFGGECI_00454 or GDFGGECI_00354

37. fatty-acid-CoA thioesterase (decanoate) (FACOAE100), EC 3.1.2.2
   decanoyl-CoA(4-) + H2O -> coenzyme A(4-) + decanoate + hydron  (cytosol)
   Genes: GDFGGECI_03907

38. fatty-acid-CoA ligase (dodecanoate transport via vectoral Co-A coupling) (FACOAL120t2pp)
   ATP(4-) [cytosol] + coenzyme A(4-) [cytosol] + dodecanoate [periplasm] + hydron [periplasm] -> adenosine 5'-monophosphate(2-) [cytosol] + lauroyl-CoA(4-) [cytosol] + hydron [cytosol] + diphosphate(3-) [cytosol]
   Genes: GDFGGECI_00354 or GDFGGECI_00454

39. fatty-acid-CoA thioesterase (dodecanoate) (FACOAE120), EC 3.1.2.2
   lauroyl-CoA(4-) + H2O -> coenzyme A(4-) + dodecanoate + hydron  (cytosol)
   Genes: GDFGGECI_03907

40. fatty-acid-CoA ligase (tetradecanoate transport via vectoral Co-A coupling) (FACOAL140t2pp)
   ATP(4-) [cytosol] + coenzyme A(4-) [cytosol] + hydron [periplasm] + tetradecanoate [periplasm] -> adenosine 5'-monophosphate(2-) [cytosol] + hydron [cytosol] + diphosphate(3-) [cytosol] + myristoyl-CoA(4-) [cytosol]
   Genes: GDFGGECI_00354 or GDFGGECI_00454

41. fatty-acid-CoA thioesterase (tetradecanoate) (FACOAE140), EC 3.1.2.2
   H2O + myristoyl-CoA(4-) -> coenzyme A(4-) + hydron + tetradecanoate  (cytosol)
   Genes: GDFGGECI_03907

42. fatty-acid-CoA ligase (octadecenoate transport via vectoral Co-A coupling) (FACOAL181t2pp)
   ATP(4-) [cytosol] + coenzyme A(4-) [cytosol] + hydron [periplasm] + oleate [periplasm] -> adenosine 5'-monophosphate(2-) [cytosol] + hydron [cytosol] + oleoyl-CoA(4-) [cytosol] + diphosphate(3-) [cytosol]
   Genes: GDFGGECI_00454 or GDFGGECI_00354

43. fatty-acid-CoA thioesterase (octadecenoate) (FACOAE181)
   H2O + oleoyl-CoA(4-) -> coenzyme A(4-) + hydron + oleate  (cytosol)
   Genes: GDFGGECI_03907

44. fatty-acid-CoA ligase (tetradecenoate transport via vectoral Co-A coupling) (FACOAL141t2pp)
   ATP(4-) [cytosol] + coenzyme A(4-) [cytosol] + hydron [periplasm] + myristoleate [periplasm] -> adenosine 5'-monophosphate(2-) [cytosol] + hydron [cytosol] + diphosphate(3-) [cytosol] + (9Z)-myristoleoyl-CoA(4-) [cytosol]
   Genes: GDFGGECI_00354 or GDFGGECI_00454

45. fatty-acid-CoA thioesterase (tetradecenoate) (FACOAE141)
   H2O + (9Z)-myristoleoyl-CoA(4-) -> coenzyme A(4-) + hydron + myristoleate  (cytosol)
   Genes: GDFGGECI_03907

46. fatty-acid-CoA ligase (hexadecenoate transport via vectoral Co-A coupling) (FACOAL161t2pp)
   ATP(4-) [cytosol] + coenzyme A(4-) [cytosol] + hydron [periplasm] + palmitoleate [periplasm] -> adenosine 5'-monophosphate(2-) [cytosol] + hydron [cytosol] + palmitoleoyl-CoA(4-) [cytosol] + diphosphate(3-) [cytosol]
   Genes: GDFGGECI_00454 or GDFGGECI_00354

47. fatty-acid-CoA thioesterase (hexadecenoate) (FACOAE161)
   H2O + palmitoleoyl-CoA(4-) -> coenzyme A(4-) + hydron + palmitoleate  (cytosol)
   Genes: GDFGGECI_03907

48. glutamine-fructose-6-phosphate transaminase (GF6PTA), EC 2.6.1.16
   beta-D-fructofuranose 6-phosphate(2-) + L-glutamine -> alpha-D-glucosamine 6-phosphate(1-) + L-glutamate(1-)  (cytosol)
   Genes: GDFGGECI_02602

49. Ethanolamine ammonia-lyase (ETHAAL), EC 4.3.1.7
   ethanolaminium(1+) -> acetaldehyde + ammonium  (cytosol)
   Genes: GDFGGECI_01228 and GDFGGECI_01227

50. myo-inositol 1-phosphatase (MI1PP), EC 3.1.3.25
   H2O + 1D-myo-inositol 1-phosphate(2-) -> myo-inositol + phosphate  (cytosol)
   Genes: GDFGGECI_01306

51. undecaprenyl-diphosphatase (UDCPDP)
   H2O + ditrans,polycis-undecaprenyl diphosphate(3-) -> hydron + phosphate + ditrans,polycis-undecaprenyl phosphate(2-)  (cytosol)
   Genes: GDFGGECI_04280 or GDFGGECI_00047 or GDFGGECI_01860

52. undecaprenyl-diphosphatase (periplasm) (UDCPDPpp)
   H2O + ditrans,polycis-undecaprenyl diphosphate(3-) -> hydron + phosphate + ditrans,polycis-undecaprenyl phosphate(2-)  (periplasm)
   Genes: GDFGGECI_00047 or GDFGGECI_01860 or GDFGGECI_04280

53. 5-keto-4-deoxyuronate isomerase (KDUI)
   5-dehydro-4-deoxy-D-glucuronate -> 3-deoxy-D-glycero-hexo-2,5-diulosonate  (cytosol)
   Genes: GDFGGECI_01607

54. UDPgalactopyranose mutase (UDPGALM), EC 5.4.99.9
   UDP-alpha-D-galactose(2-) -> UDP-alpha-D-galactofuranose(2-)  (cytosol)
   Genes: GAP